AGORA2 Salmonella enterica subsp enterica serovar Newport str CVM 19443: Alanine and aspartate metabolism
Organism: Salmonella enterica subsp enterica serovar Newport str CVM 19443
12 reactions and 20 genes.

- L-alanine <=> D-alanine in the cytosol. Alanine Racemase (EC 5.1.1.1), encoded by 858309.3.2199.peg or 858309.3.4503.peg. Rhea 20252; KEGG R00401; MetaNetX MNXR95693.
- 2 D-alanine + ATP => ADP + D-Alanyl-D-alanine + proton + hydrogenphosphate in the cytosol. D-alanine--D-alanine ligase (EC 6.3.2.4), no gene assigned. MetaNetX MNXR614.
- D-alanine + Flavin adenine dinucleotide oxidized + Water => Flavin adenine dinucleotide reduced + Ammonium + Pyruvate in the cytosol. D-Amino acid dehydrogenase (EC 1.4.99.1), encoded by SEEN443_RS34935 or WP_001266936.1. MetaNetX MNXR82105.
- N-acetyl-L-aspartate(2-) + Water => Acetate + L-aspartate in the cytosol. N-Acetyl-L-Aspartate Amidohydrolase (EC 3.5.1.15), encoded by SEEN443_RS41510. MetaNetX MNXR101806.
- L-aspartate + ATP + L-citrulline => AMP + N(omega)-(L-Arginino)succinate + proton + Diphosphate in the cytosol. Argininosuccinate Synthase (EC 6.3.4.5), encoded by 858309.3.4166_23.peg. Rhea 10935; KEGG R01954; MetaNetX MNXR95949.
- N(omega)-(L-Arginino)succinate <=> L-arginine + Fumarate in the cytosol. Argininosuccinate Lyase (EC 4.3.2.1), encoded by 858309.3.2661_25.peg or 858309.3.4824_26.peg. Rhea 24023; KEGG R01086; MetaNetX MNXR95948.
- L-aspartate + ATP + L-glutamine + Water => AMP + L-asparagine + L-glutamate + proton + Diphosphate in the cytosol. Asparagine Synthase (Glutamine-Hydrolysing) (EC 6.3.5.4), encoded by 858309.3.1207_11.peg. Rhea 12231; KEGG R00578; MetaNetX MNXR96059.
- L-aspartate + ATP + Ammonium <=> ADP + L-asparagine + proton + hydrogenphosphate in the cytosol. L Aspartate ammonia ligase ADP forming, encoded by WP_000442833.1 or SEEN443_RS43335. MetaNetX MNXR93660.
- L-asparagine + Water => L-aspartate + Ammonium in the cytosol. L-Asparagine Amidohydrolase / Cyanoamino Acid Metabolism / Nitrogen Metabolism Ec:3.5.1.1 Ec:3.5.1.38, encoded by 858309.3.3248_15.peg or 858309.3.3611_16.peg or 858309.3.3978_15.peg. MetaNetX MNXR81754.
- L-aspartate + ATP + Ammonium => AMP + L-asparagine + proton + Diphosphate in the cytosol. asparagine synthetase (EC 6.3.1.1), encoded by 858309.3.2958.peg. MetaNetX MNXR81756.
- L-aspartate => Fumarate + Ammonium in the cytosol. L-aspartase (EC 4.3.1.1), encoded by WP_000069440.1 or SEEN443_RS45310. Rhea 16604; KEGG R00490; MetaNetX MNXR96099.
- 2-Oxoglutarate + L-aspartate <=> L-glutamate + Oxaloacetate in the cytosol. Aspartate Transaminase (EC 2.6.1.1), encoded by 858309.3.2457.peg or 858309.3.3397.peg or 858309.3.4623.peg. Rhea 21827; KEGG R00355; MetaNetX MNXR96079.